# Cysteine and methionine metabolism - Rhizobium etli CFN 42
KEGG pathway ret00270
Organism: Rhizobium etli CFN 42 (Prokaryotes > Bacteria > Alphaproteobacteria > Rhizobium)
The steps and any description are KEGG's general ones. This genome's genes are matched to them by orthology.
Class: Metabolism > Amino acid metabolism

[Methionine biosynthesis, aspartate => homoserine => methionine (module M00017, complete in this genome)]
1. L-Aspartate => 4-Phospho-L-aspartate. ATP + L-Aspartate <=> ADP + 4-Phospho-L-aspartate (R00480, EC 2.7.2.4). Catalysed by aspartate kinase: lysC (RHE_CH03758).
2. 4-Phospho-L-aspartate => L-Aspartate 4-semialdehyde. L-Aspartate 4-semialdehyde + Orthophosphate + NADP+ <=> 4-Phospho-L-aspartate + NADPH + H+ (R02291, EC 1.2.1.11). Catalysed by aspartate-semialdehyde dehydrogenase: asd (RHE_CH04100).
3. L-Aspartate 4-semialdehyde <=> L-Homoserine. L-Homoserine + NAD+ <=> L-Aspartate 4-semialdehyde + NADH + H+ (R01773, EC 1.1.1.3). Catalysed by homoserine dehydrogenase: thrA (RHE_CH01878). Alternatively: L-Homoserine + NADP+ <=> L-Aspartate 4-semialdehyde + NADPH + H+ (R01775, EC 1.1.1.3). Catalysed by homoserine dehydrogenase: thrA.
4. L-Homoserine <=> O-Succinyl-L-homoserine. Succinyl-CoA + L-Homoserine <=> CoA + O-Succinyl-L-homoserine (R01777, EC 2.3.1.46). Catalysed by homoserine O-succinyltransferase/O-acetyltransferase: metA (RHE_CH04033).
5. O-Succinyl-L-homoserine => L-Cystathionine. O-Succinyl-L-homoserine + L-Cysteine <=> L-Cystathionine + Succinate (R03260, EC 2.5.1.48). Catalysed by cystathionine gamma-synthase: mdeAe (RHE_PE00244).
6. From the product of step 3: L-Homoserine => O-Phospho-L-homoserine. Reaction R01771. No gene is listed for this step.
7. O-Phospho-L-homoserine => L-Cystathionine. Reaction R13363. No gene is listed for this step.
8. L-Cystathionine => L-Homocysteine. L-Cystathionine + H2O <=> L-Homocysteine + Ammonia + Pyruvate (R01286, EC 4.4.1.13). Catalysed by cysteine-S-conjugate beta-lyase: metC (RHE_CH01899).
9. L-Homocysteine => L-Methionine. 5-Methyltetrahydrofolate + L-Homocysteine <=> Tetrahydrofolate + L-Methionine (R00946, EC 2.1.1.13). Catalysed by 5-methyltetrahydrofolate--homocysteine methyltransferase: metH (RHE_CH02901).

[Cysteine biosynthesis, serine => cysteine (module M00021, complete in this genome)]
1. L-Serine <=> O-Acetyl-L-serine. L-Serine + Acetyl-CoA <=> O-Acetyl-L-serine + CoA (R00586, EC 2.3.1.30). Catalysed by serine O-acetyltransferase: cysE1 (RHE_CH01903), cysE2 (RHE_CH03627).
2. O-Acetyl-L-serine + Hydrogen sulfide => L-Cysteine. O-Acetyl-L-serine + Hydrogen sulfide <=> L-Cysteine + Acetate (R00897, EC 2.5.1.47). Catalysed by cysteine synthase: cysK1 (RHE_CH00325), cysK2 (RHE_CH01775).

[Methionine degradation (module M00035, partly present)]
1. L-Methionine => S-Adenosyl-L-methionine. Orthophosphate + Diphosphate + S-Adenosyl-L-methionine <=> ATP + L-Methionine + H2O (R00177, EC 2.5.1.6). Catalysed by S-adenosylmethionine synthetase: metK (RHE_CH00370).
2. S-Adenosyl-L-methionine => S-Adenosyl-L-homocysteine. S-Adenosyl-L-methionine + DNA cytosine <=> S-Adenosyl-L-homocysteine + 5-Methylcytosine in DNA (R04858, EC 2.1.1.37). Catalysed by DNA (cytosine-5)-methyltransferase 1: RHE_PF00108.
3. S-Adenosyl-L-homocysteine => L-Homocysteine. S-Adenosyl-L-homocysteine + H2O <=> Adenosine + L-Homocysteine (R00192, EC 3.13.2.1). Catalysed by adenosylhomocysteinase: ahcY (RHE_CH00031).
4. L-Serine + L-Homocysteine => L-Cystathionine. Reaction R01290. No gene is listed for this step.

[Further reactions]
- 5'-Methylthioadenosine => 5-Methylthio-D-ribose. 5'-Methylthioadenosine + H2O <=> Adenine + 5-Methylthio-D-ribose (R01401, EC 3.2.2.9). Catalysed by adenosylhomocysteine nucleosidase: pfs (RHE_CH00298).
- 5'-Methylthioadenosine => S-Methyl-5-thio-D-ribose 1-phosphate. 5'-Methylthioadenosine + Orthophosphate <=> Adenine + S-Methyl-5-thio-D-ribose 1-phosphate (R01402, EC 2.4.2.28). Catalysed by purine-nucleoside/S-methyl-5'-thioadenosine phosphorylase / adenosine deaminase: RHE_CH03020.
- 4-Methylthio-2-oxobutanoic acid => L-Methionine. 4-Methylthio-2-oxobutanoic acid + L-Glutamate <=> L-Methionine + 2-Oxoglutarate (R07396, EC 2.6.1.57). Catalysed by aromatic-amino-acid transaminase: RHE_PF00273.
- S-Adenosyl-L-homocysteine => S-Ribosyl-L-homocysteine. S-Adenosyl-L-homocysteine + H2O <=> S-Ribosyl-L-homocysteine + Adenine (R00194, EC 3.2.2.9). Catalysed by adenosylhomocysteine nucleosidase: pfs.
- L-Methionine => Methanethiol. L-Methionine + H2O <=> Methanethiol + Ammonia + 2-Oxobutanoate (R00654, EC 4.4.1.11). Catalysed by methionine-gamma-lyase: mdeAf (RHE_PF00019).
- Methanethiol => L-Methionine. O-Acetyl-L-homoserine + Methanethiol <=> L-Methionine + Acetate (R00651, EC 2.5.1.49). Catalysed by O-acetylhomoserine (thiol)-lyase: RHE_CH01577.
- S-Adenosyl-L-methionine => N-Acyl-L-homoserine lactone + 5'-Methylthioadenosine. Acyl-[acyl-carrier protein] + S-Adenosyl-L-methionine <=> Acyl-carrier protein + 5'-Methylthioadenosine + N-Acyl-L-homoserine lactone (R08940, EC 2.3.1.184). Catalysed by acyl homoserine lactone synthase: cinI (RHE_CH02916); acyl homoserine lactone synthase: raiI (RHE_PF00440); acyl homoserine lactone synthase: traIa (RHE_PA00179).
- L-Homocysteine => L-Methionine. S-Methyl-L-methionine + L-Homocysteine <=> 2 L-Methionine (R11063, EC 2.1.1.10). Catalysed by homocysteine S-methyltransferase: RHE_PC00163.
- L-Homoserine => O-Acetyl-L-homoserine. Acetyl-CoA + L-Homoserine <=> CoA + O-Acetyl-L-homoserine (R01776, EC 2.3.1.31). Catalysed by homoserine O-succinyltransferase/O-acetyltransferase: metA.
- O-Acetyl-L-homoserine => L-Homocysteine. O-Acetyl-L-homoserine + Hydrogen sulfide <=> L-Homocysteine + Acetate (R01287, EC 2.5.1.49). Catalysed by O-acetylhomoserine (thiol)-lyase: RHE_CH01577.
- O-Acetyl-L-homoserine => L-Homocysteine. O-Acetyl-L-homoserine + Thiosulfate + Thioredoxin + H+ <=> L-Homocysteine + Sulfite + Thioredoxin disulfide + Acetate (R02026). Catalysed by cystathionine gamma-synthase: mdeAe; O-acetylhomoserine (thiol)-lyase: RHE_CH01577.
- O-Acetyl-L-homoserine => L-Cystathionine. O-Acetyl-L-homoserine + L-Cysteine <=> L-Cystathionine + Acetate (R03217, EC 2.5.1.48). Catalysed by cystathionine gamma-synthase: mdeAe.
- O-Succinyl-L-homoserine => 2-Oxobutanoate. O-Succinyl-L-homoserine + H2O <=> 2-Oxobutanoate + Succinate + Ammonia (R00999, EC 2.5.1.48). Catalysed by cystathionine gamma-synthase: mdeAe.
- 2-Oxobutanoate <=> (S)-2-Aminobutanoate. (S)-2-Aminobutanoate + 2-Oxoglutarate <=> 2-Oxobutanoate + L-Glutamate (R10991, EC 2.6.1.42). Catalysed by branched-chain amino acid aminotransferase: ilvE1 (RHE_CH01190), ilvE2 (RHE_CH02730).
- (S)-2-Aminobutanoate => gamma-L-Glutamyl-L-2-aminobutyrate. ATP + L-Glutamate + (S)-2-Aminobutanoate <=> ADP + Orthophosphate + gamma-L-Glutamyl-L-2-aminobutyrate (R10993, EC 6.3.2.2). Catalysed by glutamate---cysteine ligase: gsh (RHE_CH00803).
- gamma-L-Glutamyl-L-2-aminobutyrate => Ophthalmate. ATP + gamma-L-Glutamyl-L-2-aminobutyrate + Glycine <=> ADP + Orthophosphate + Ophthalmate (R10994, EC 6.3.2.3). Catalysed by glutathione synthase: gshB (RHE_CH00322).
- O-Succinyl-L-homoserine => L-Homocysteine. O-Succinyl-L-homoserine + Hydrogen sulfide <=> L-Homocysteine + Succinate (R01288, EC 2.5.1.48, 2.5.1.-). Catalysed by cystathionine gamma-synthase: mdeAe; O-succinylhomoserine sulfhydrylase: metZ (RHE_CH00522).
- L-Cysteine <=> Pyruvate. L-Cysteine + H2O <=> Hydrogen sulfide + Pyruvate + Ammonia (R00782, EC 4.4.1.13). Catalysed by cysteine-S-conjugate beta-lyase: metC.
- 3-Sulfino-L-alanine => 3-Sulfinylpyruvate. 3-Sulfino-L-alanine + 2-Oxoglutarate <=> 3-Sulfinylpyruvate + L-Glutamate (R02619, EC 2.6.1.1). Catalysed by aspartate aminotransferase: aatAch (RHE_CH02998), aatAc (RHE_PC00186).
- Mercaptopyruvate => Pyruvate. Mercaptopyruvate + Thioredoxin <=> Hydrogen sulfide + Pyruvate + Thioredoxin disulfide (R03105, EC 2.8.1.2). Catalysed by thiosulfate/3-mercaptopyruvate sulfurtransferase: sseA (RHE_CH01773).
- L-Cysteine <=> Mercaptopyruvate. L-Cysteine + 2-Oxoglutarate <=> Mercaptopyruvate + Glutamate (R00896, EC 2.6.1.1). Catalysed by aspartate aminotransferase: aatAch, aatAc.
- L-Cysteate <=> 3-Sulfopyruvate. L-Cysteate + 2-Oxoglutarate <=> 3-Sulfopyruvate + L-Glutamate (R02433, EC 2.6.1.1). Catalysed by aspartate aminotransferase: aatAch, aatAc.
- L-Cystine => Thiocysteine. L-Cystine + H2O <=> Pyruvate + Ammonia + Thiocysteine (R02408, EC 4.4.1.13). Catalysed by cysteine-S-conjugate beta-lyase: metC.
- L-Serine => Dehydroalanine. L-Serine <=> Dehydroalanine + H2O (R00590, EC 4.3.1.17). Catalysed by L-serine dehydratase: sda (RHE_CH02214); L-serine/L-threonine ammonia-lyase: RHE_CH04092.
- O-Phospho-L-serine <=> 3-Phosphonooxypyruvate. O-Phospho-L-serine + 2-Oxoglutarate <=> 3-Phosphonooxypyruvate + L-Glutamate (R04173, EC 2.6.1.52). Catalysed by phosphoserine aminotransferase: serC (RHE_CH03455).
- 3-Phosphonooxypyruvate <=> 3-Phospho-D-glycerate. 3-Phospho-D-glycerate + NAD+ <=> 3-Phosphonooxypyruvate + NADH + H+ (R01513, EC 1.1.1.95). Catalysed by D-3-phosphoglycerate dehydrogenase / 2-oxoglutarate reductase: serA (RHE_CH03454), RHE_PF00379.
- O-Phospho-L-serine => L-Cysteine. O-Phospho-L-serine + Hydrogen sulfide <=> L-Cysteine + Orthophosphate (R07274, EC 2.5.1.47). Catalysed by cysteine synthase: cysK1, cysK2.
- (2R)-3-Sulfolactate <=> 3-Sulfopyruvate. (2R)-3-Sulfolactate + NAD+ <=> 3-Sulfopyruvate + NADH + H+ (R07136, EC 1.1.1.37). Catalysed by malate dehydrogenase: mdh (RHE_CH03891).

[Modules complete in this genome]
- Cysteine biosynthesis, serine => cysteine (M00021)
- Methionine biosynthesis, aspartate => homoserine => methionine (M00017)
